Redox Metabolism in Dermacoccus nishinomiyaensis M25
Subsystem of EMBL GEMs Dermacoccus nishinomiyaensis M25, a genome-scale metabolic model of Dermacoccus nishinomiyaensis M25. It holds 6 reactions and 9 genes.
The model file names no subsystems; reactions are grouped by the subsystem or pathway that their identifiers have in BiGG, VMH, KEGG or MetaCyc, so a group may be only a fragment of its pathway.

1. Aldehyde dehydrogenase  formaldehyde  NAD, EC 1.2.1.46
   Formaldehyde + H2O + NAD+ → Formate + 2 H+ + NADH  (cytosol)
   Genes: WP_038566900.1 or WP_038569317.1 or DYE07_RS08725

2. BMNMSHS
   Mycothiol (reduced) + Bimane → 2 H+ + Bimane conjugated mycothiol (mtb)  (cytosol)

3. Cys-1D-myo-inositol 2-deoxy-D-glucopyranoside synthase
   ATP + L-Cysteine + 1D-myo-inositol 2-deoxy-D-glucopyranoside → AMP + 2 H+ + Diphosphate + Cys-1D-myo-inositol 2-deoxy-D-glucopyranoside  (cytosol)
   Genes: WP_038568172.1

4. CYTBD2
   2 H+ [cytosol] + Menaquinol 8 [cytosol] + 0.5 O2 [cytosol] → H2O [cytosol] + Menaquinone 8 [cytosol] + 2 H+ [extracellular space]
   Genes: cydB and WP_038566614.1 and WP_038566639.1 and WP_081873551.1

5. MYCTR
   NADP+ + 2 Mycothiol (reduced) ⇌ H+ + NADPH + Mycothiol (oxidized - dimer)  (cytosol)
   Genes: WP_038568935.1

6. MYCTR2
   Oxidized glutathione + 2 Mycothiol (reduced) ⇌ 2 Reduced glutathione + Mycothiol (oxidized - dimer)  (cytosol)
   Genes: WP_038568935.1